Cyanoamino acid metabolism in Chlamydia psittaci 84/55
Subsystem of Path2Models BMID000000142778, a genome-scale metabolic model of Chlamydia psittaci 84/55. It holds 1 reaction and 1 gene.
The model assigns no subsystems; reactions are grouped by the KEGG pathway of their KEGG reaction, so a group may be only a fragment of its pathway. Arrows are two-way because the pipeline did not curate directions.

1. 5,10-Methylenetetrahydrofolate:glycine hydroxymethyltransferase (MNXR2619_i), EC 2.1.2.1
   (6R)-5,10-methylenetetrahydrofolate + H2O + glycine ⇌ L-serine + (6S)-5,6,7,8-tetrahydrofolate  (intracellular)
   Genes: B595_0259